# Selenocompound metabolism - Burkholderia mallei 2002734299
KEGG pathway bmab00450
Organism: Burkholderia mallei 2002734299 (Prokaryotes > Bacteria > Betaproteobacteria > Burkholderia)
The steps and any description are KEGG's general ones. This genome's genes are matched to them by orthology.
Class: Metabolism > Metabolism of other amino acids

[Reactions]
  L-Selenocysteine => L-Alanine + Hydrogen selenide. L-Selenocysteine + Reduced acceptor <=> Hydrogen selenide + L-Alanine + Acceptor (R03599, EC 4.4.1.16). Catalysed by cysteine desulfurase / selenocysteine lyase: BM45_1036, sufS (BM45_3607).
  Hydrogen selenide => Selenophosphoric acid. ATP + Hydrogen selenide + H2O <=> AMP + Selenophosphoric acid + Orthophosphate (R03595, EC 2.7.9.3). Catalysed by selenide, water dikinase: selD (BM45_3841).
  L-Seryl-tRNA(Sec) + Selenophosphoric acid => L-Selenocysteinyl-tRNA(Sec). L-Seryl-tRNA(Sec) + Selenophosphoric acid <=> L-Selenocysteinyl-tRNA(Sec) + Orthophosphate (R08219, EC 2.9.1.1). Catalysed by L-seryl-tRNA(Ser) seleniumtransferase: selA (BM45_4031).
  Selenate => Adenylyl selenate. ATP + Selenate <=> Diphosphate + Adenylyl selenate (R04929, EC 2.7.7.4). Catalysed by sulfate adenylyltransferase subunit 1: cysN (BM45_1081); sulfate adenylyltransferase subunit 2: cysD (BM45_1080), cysD (BM45_1300).
  L-Selenocystathionine => Selenohomocysteine. L-Selenocystathionine + H2O <=> Selenohomocysteine + Ammonia + Pyruvate (R04941, EC 4.4.1.13). Catalysed by cysteine-S-conjugate beta-lyase: metC (BM45_1583).
  Selenohomocysteine => L-Selenomethionine. Selenohomocysteine + 5-Methyltetrahydropteroyltri-L-glutamate <=> L-Selenomethionine + Tetrahydropteroyltri-L-glutamate (R09365, EC 2.1.1.13, 2.1.1.14). Catalysed by 5-methyltetrahydrofolate--homocysteine methyltransferase: metH (BM45_2726), BM45_2727; 5-methyltetrahydropteroyltriglutamate--homocysteine methyltransferase: metE (BM45_2390).
  L-Selenomethionine => Methaneselenol. L-Selenomethionine + H2O <=> Methaneselenol + Ammonia + 2-Oxobutanoate (R04770, EC 4.4.1.11). Catalysed by methionine-gamma-lyase: BM45_3289.
  L-Selenomethionine => Selenomethionyl-tRNA(Met). ATP + L-Selenomethionine + tRNA(Met) <=> AMP + Diphosphate + Selenomethionyl-tRNA(Met) (R04773, EC 6.1.1.10). Catalysed by methionyl-tRNA synthetase: metG (BM45_1120).
  Selenite => Hydrogen selenide. Hydrogen selenide + 3 NADP+ + 3 H2O <=> Selenite + 3 NADPH + 5 H+ (R03596, EC 1.8.1.9). Catalysed by thioredoxin reductase (NADPH): trxB (BM45_792).
  Methylselenic acid => Methaneselenol. 2 NADPH + 2 H+ + Methylselenic acid <=> 2 NADP+ + 2 H2O + Methaneselenol (R09372, EC 1.8.1.9). Catalysed by thioredoxin reductase (NADPH): trxB.
